A KEGG organism pathway
Organism: Bifidobacterium adolescentis BBMN23 (Prokaryotes > Bacteria > Actinomycetota > Bifidobacterium)
Projected from a reference pathway through KEGG orthologs, so not all of it need apply to this organism.
Only part of this genome's gene assignments is listed here.

## Reaction sequence 1 (genes listed for only part of it)
Step 1: IMP => Xanthosine 5'-phosphate. IMP + NAD+ + H2O <=> Xanthosine 5'-phosphate + NADH + H+ (R01130, EC 1.1.1.205). Catalysed by IMP dehydrogenase: BBMN23_0489, BBMN23_0904.
Step 2: Xanthosine 5'-phosphate => GMP. ATP + Xanthosine 5'-phosphate + Ammonia <=> AMP + Diphosphate + GMP (R01230, EC 6.3.5.2). Catalysed by GMP synthase (glutamine-hydrolysing): BBMN23_0237, BBMN23_0805. Alternatively: ATP + Xanthosine 5'-phosphate + L-Glutamine + H2O <=> AMP + Diphosphate + GMP + L-Glutamate (R01231, EC 6.3.5.2). Catalysed by GMP synthase (glutamine-hydrolysing): BBMN23_0237, BBMN23_0805.
Step 3: GMP <=> GDP. ATP + GMP <=> ADP + GDP (R00332, EC 2.7.4.8). Catalysed by guanylate kinase: BBMN23_0582.
Step 4: GDP <=> GTP. Reaction R00330.

## Reaction sequence 2 (genes listed for only part of it)
Step 1: IMP => N6-(1,2-Dicarboxyethyl)-AMP. GTP + IMP + L-Aspartate <=> GDP + Orthophosphate + N6-(1,2-Dicarboxyethyl)-AMP (R01135, EC 6.3.4.4). Catalysed by adenylosuccinate synthase: BBMN23_0058.
Step 2: N6-(1,2-Dicarboxyethyl)-AMP => AMP. N6-(1,2-Dicarboxyethyl)-AMP <=> Fumarate + AMP (R01083, EC 4.3.2.2). Catalysed by adenylosuccinate lyase: BBMN23_0600.
Step 3: AMP <=> ADP. ATP + AMP <=> 2 ADP (R00127, EC 2.7.4.3). Catalysed by adenylate kinase: BBMN23_0372.
Step 4: ADP <=> ATP. Reaction R00331.

## Reaction sequence 3 (genes listed for only part of it)
Step 1: UMP <=> UDP. ATP + UMP <=> ADP + UDP (R00158, EC 2.7.4.22). Catalysed by uridylate kinase: BBMN23_0910.
Step 2: UDP <=> UTP. Reaction R00156.
Step 3: UTP => CTP. ATP + UTP + Ammonia <=> ADP + Orthophosphate + CTP (R00571, EC 6.3.4.2). Catalysed by CTP synthase: BBMN23_0831. Alternatively: ATP + UTP + L-Glutamine + H2O <=> ADP + Orthophosphate + CTP + L-Glutamate (R00573, EC 6.3.4.2). Catalysed by CTP synthase: BBMN23_0831.
Step 4: CTP <=> CDP. Reaction R00570.

## Reaction sequence 4 (genes listed for only part of it)
Step 1: UDP <=> dUDP. Reaction R02018.
Step 2: dUDP <=> dUTP. Reaction R02331.
Step 3: dUTP => dUMP. dUTP + H2O <=> dUMP + Diphosphate (R02100, EC 3.6.1.23). Catalysed by dUTP diphosphatase: BBMN23_1146.
Step 4: dUMP => dTMP. dUMP + 5,10-Methylenetetrahydrofolate <=> Dihydrofolate + dTMP (R02101, EC 2.1.1.45). Catalysed by thymidylate synthase: BBMN23_0420.
Step 5: dTMP => dTDP. ATP + dTMP <=> ADP + dTDP (R02094, EC 2.7.4.9). Catalysed by dTMP kinase: BBMN23_0185.
Step 6: dTDP <=> dTTP. Reaction R02093.

## Further reactions
* Adenosine => Inosine. Adenosine + H2O <=> Inosine + Ammonia (R01560, EC 3.5.4.4). Catalysed by purine-nucleoside/S-methyl-5'-thioadenosine phosphorylase / adenosine deaminase: BBMN23_0296.
* Inosine <=> Hypoxanthine. Inosine + Orthophosphate <=> Hypoxanthine + alpha-D-Ribose 1-phosphate (R01863, EC 2.4.2.1). Catalysed by purine-nucleoside/S-methyl-5'-thioadenosine phosphorylase / adenosine deaminase: BBMN23_0296.
* Guanosine <=> Guanine. Guanosine + Orthophosphate <=> Guanine + alpha-D-Ribose 1-phosphate (R02147, EC 2.4.2.1). Catalysed by purine-nucleoside/S-methyl-5'-thioadenosine phosphorylase / adenosine deaminase: BBMN23_0296.
* Adenine <=> AMP. AMP + Diphosphate <=> Adenine + 5-Phospho-alpha-D-ribose 1-diphosphate (R00190, EC 2.4.2.7). Catalysed by adenine phosphoribosyltransferase: BBMN23_0934.
* Hypoxanthine => IMP. IMP + Diphosphate <=> Hypoxanthine + 5-Phospho-alpha-D-ribose 1-diphosphate (R01132, EC 2.4.2.8). Catalysed by hypoxanthine phosphoribosyltransferase: BBMN23_0439.
* dGTP => Deoxyguanosine. dGTP + H2O <=> Deoxyguanosine + Triphosphate (R01856, EC 3.1.5.1). Catalysed by dGTPase: BBMN23_0536.
* Guanine => GMP. GMP + Diphosphate <=> Guanine + 5-Phospho-alpha-D-ribose 1-diphosphate (R01229, EC 2.4.2.22, 2.4.2.8). Catalysed by hypoxanthine phosphoribosyltransferase: BBMN23_0439; xanthine phosphoribosyltransferase: BBMN23_0813.
* dGMP <=> dGDP. ATP + dGMP <=> ADP + dGDP (R02090, EC 2.7.4.8). Catalysed by guanylate kinase: BBMN23_0582.
* Uracil => UMP. UMP + Diphosphate <=> Uracil + 5-Phospho-alpha-D-ribose 1-diphosphate (R00966, EC 2.4.2.9). Catalysed by uracil phosphoribosyltransferase: BBMN23_0143.
* dUMP => dUDP. ATP + dUMP <=> ADP + dUDP (R02098, EC 2.7.4.9). Catalysed by dTMP kinase: BBMN23_0185.
* dCTP => dUTP. dCTP + H2O <=> dUTP + Ammonia (R02325, EC 3.5.4.13). Catalysed by dCTP deaminase: BBMN23_1754.
* Adenosine <=> Adenine. Adenosine + Orthophosphate <=> Adenine + alpha-D-Ribose 1-phosphate (R01561, EC 2.4.2.1). Catalysed by purine-nucleoside/S-methyl-5'-thioadenosine phosphorylase / adenosine deaminase: BBMN23_0296.
* Xanthine => Xanthosine 5'-phosphate. Xanthosine 5'-phosphate + Diphosphate <=> Xanthine + 5-Phospho-alpha-D-ribose 1-diphosphate (R02142, EC 2.4.2.22, 2.4.2.8). Catalysed by hypoxanthine phosphoribosyltransferase: BBMN23_0439; xanthine phosphoribosyltransferase: BBMN23_0813.
* ATP => dATP. ATP + Formate <=> dATP + CO2 + H2O (R11634, EC 1.1.98.6). Catalysed by ribonucleoside-triphosphate reductase (formate): BBMN23_1389.
* GTP => dGTP. GTP + Formate <=> dGTP + CO2 + H2O (R11633, EC 1.1.98.6). Catalysed by ribonucleoside-triphosphate reductase (formate): BBMN23_1389.
* UTP => dUTP. UTP + Formate <=> dUTP + CO2 + H2O (R11635, EC 1.1.98.6). Catalysed by ribonucleoside-triphosphate reductase (formate): BBMN23_1389.
* CTP => dCTP. CTP + Formate <=> dCTP + CO2 + H2O (R11636, EC 1.1.98.6). Catalysed by ribonucleoside-triphosphate reductase (formate): BBMN23_1389.
* XTP => Xanthosine 5'-phosphate. XTP + H2O <=> Xanthosine 5'-phosphate + Diphosphate (R02720, EC 3.6.1.66). Catalysed by XTP/dITP diphosphohydrolase: BBMN23_0257.
* dITP => 2'-Deoxyinosine 5'-phosphate. dITP + H2O <=> 2'-Deoxyinosine 5'-phosphate + Diphosphate (R03531, EC 3.6.1.66). Catalysed by XTP/dITP diphosphohydrolase: BBMN23_0257.
* dAMP <=> dADP. ATP + dAMP <=> ADP + dADP (R01547, EC 2.7.4.3). Catalysed by adenylate kinase: BBMN23_0372.

Name of this pathway: Nucleotide metabolism - Bifidobacterium adolescentis BBMN23
KEGG pathway bado01232
Class: Pathway map
